Thiamine metabolism in Borrelia recurrentis A1
Subsystem of 412418.11 (emmamglass/Bacterial_Pathogens_GENRE_Database), a genome-scale metabolic model of Borrelia recurrentis A1. It holds 3 reactions and 3 genes.
The model file names no subsystems; reactions are grouped by the subsystem or pathway that their identifiers have in BiGG, VMH, KEGG or MetaCyc, so a group may be only a fragment of its pathway.
Gene identifiers with a prefix, such as als:DJ013_08200, appear to be sequence matches in KEGG and can belong to other species.

1. glycine oxidase, EC 1.4.3.19
   Glycine => Iminoglycine + 2 H+  (cytosol)
   Genes: als:DJ013_08200

2. Thiamin Diphosphate Phosphohydrolase, EC 3.6.1.15
   TPP + H2O <=> Phosphate + H+ + Thiamine phosphate  (cytosol)
   Genes: bdu:BDU_102 or psuu:Psuf_007680

3. Rxnqt-4191.D, EC 3.1.3.-, 3.1.3.100, 3.1.3.2
   Thiamine phosphate + H2O => Thiamin + Phosphate + H+  (cytosol)
   Genes: bdu:BDU_102 or psuu:Psuf_007680